Lactobacillus reuteri strain 480_44 (Tjmoutinho/Lactobacillus): Exchange and demand reactions
Organism: Limosilactobacillus reuteri
85 reactions.

Boundary reactions, extracellular, both ways: Urea; H+; L-methionine R-oxide; Pb; Glycine; Salicin; Cd2+; GLUM; D-Fructose; H2O; L-Glutamate; Na+; Cu2+; Glycerol-3-phosphate; L-Arabinose; D-Mannitol; GLCN; NH3; L-Arginine; Ornithine; Fe2+; Maltose; Glycerol; Phosphate; L-Methionine; Zn2+; D-Glucose; Sucrose; Dulcose; D-Serine; GABA; L-Serine; Xylose; D-Methionine; N-Acetyl-D-glucosamine; Ursin; XAN; Allantoin; Riboflavin; Sorbitol; D-Alanine; Galactose; Cytosine; Mg; L-Malate; D-Mannose; Thiamin; L-Lysine; fe3; Mn2+; Co2+; L-Methionine S-oxide; Cl-; 2-Oxoglutarate; Hg2+; TRHL; HYXN; BIOT; O2; Uracil; L-Glutamine; K+; CELB; CO2; Ca2+; ocdca; L-Tryptophan; Spermidine; CoA; L-Tyrosine; S-Ribosylhomocysteine; NADP; Dephospho-CoA; Guanosine; Heme; L-Isoleucine; L-Leucine; Sulfate; L-Valine; 4-Hydroxybenzoate; Folate; L-Histidine; Menaquinone 7; L-Phenylalanine.
Boundary reactions, cytosol, both ways: Biomass.